One subsystem of Path2Models BMID000000142133, a genome-scale metabolic model of Caldisphaera lagunensis (strain DSM 15908 / JCM 11604 / IC-154): 10 reactions and 10 genes.
The model assigns no subsystems; reactions are grouped by the KEGG pathway of their KEGG reaction, so a group may be only a fragment of its pathway. Arrows are two-way because the pipeline did not curate directions.

1. pyruvate:pyruvate acetaldehydetransferase (decarboxylating), EC 2.2.1.6, 4.1.3.18
   H(+) + 2 pyruvate ⇌ CO(2) + 2-acetyllactate  (intracellular)
   Genes: CALAG_RS00730 [Calag_0153] or CALAG_RS00840 [Calag_0176] or CALAG_RS04065 [Calag_0836]

2. 2,3-Dihydroxy-3-methylbutanoate:NADP+ oxidoreductase (isomerizing), EC 1.1.1.86
   H(+) + 2-acetyllactate + NADPH ⇌ NADP(+) + 2,3-dihydroxy-3-methylbutanoate  (intracellular)
   Genes: ilvC [Calag_0155]

3. 2,3-Dihydroxy-3-methylbutanoate hydro-lyase, EC 4.2.1.9
   2,3-dihydroxy-3-methylbutanoate ⇌ H2O + 3-methyl-2-oxobutanoate  (intracellular)
   Genes: ilvD [Calag_0151]

4. 5,10-Methylenetetrahydrofolate:3-methyl-2-oxobutanoate hydroxymethyltransferase, EC 2.1.2.11
   (6R)-5,10-methylenetetrahydrofolate + H2O + 3-methyl-2-oxobutanoate ⇌ (6S)-5,6,7,8-tetrahydrofolate + 2-dehydropantoate  (intracellular)
   Genes: panB [Calag_0169]

5. (R)-Pantoate:NADP+ 2-oxidoreductase, EC 1.1.1.169
   H(+) + NADPH + 2-dehydropantoate ⇌ NADP(+) + (R)-pantoate  (intracellular)
   Genes: CALAG_RS00800 [Calag_0168]

6. ATP:(R)-pantoate 4-phosphotransferase, EC 2.7.1.169
   H(+) + (R)-4-phosphonatopantoate + ADP ⇌ ATP + (R)-pantoate  (intracellular)
   Genes: CALAG_RS01625 [Calag_0334]

7. N-[(R)-4'-Phosphopantothenoyl]-L-cysteine carboxy-lyase, EC 4.1.1.36
   H(+) + N-[(R)-4-phosphonatopantothenoyl]-L-cysteinate ⇌ CO(2) + D-pantetheine 4'-phosphate  (intracellular)
   Genes: coaBC [Calag_1330]

8. (R)-4'-Phosphopantothenate:L-cysteine ligase, EC 6.3.2.5
   H(+) + diphosphate(3-) + AMP + N-[(R)-4-phosphonatopantothenoyl]-L-cysteinate ⇌ ATP + (R)-4'-phosphopantothenate + L-cysteine zwitterion  (intracellular)
   Genes: coaBC [Calag_1330]

9. (R)-4'-Phosphopantothenate:L-cysteine ligase, EC 6.3.2.5
   (R)-4'-phosphopantothenate + L-cysteine zwitterion + CTP(3-) ⇌ H(+) + diphosphate(3-) + CMP + N-[(R)-4-phosphonatopantothenoyl]-L-cysteinate  (intracellular)
   Genes: coaBC [Calag_1330]

10. (R)-4-phosphopantoate:beta-alanine ligase (AMP-forming), EC 6.3.2.36
   H(+) + diphosphate(3-) + AMP + (R)-4'-phosphopantothenate ⇌ beta-alanine zwitterion + (R)-4-phosphonatopantoate + ATP  (intracellular)
   Genes: CALAG_RS01630 [Calag_0335]

Subsystem: Pantothenate and CoA biosynthesis